Purine metabolism in Serratia liquefaciens
Subsystem of Serratia_liquefaciens_S38_bc38_testmultiplegenomes (TheMEMOLab/SalmonMicrobialGenomeAtlas_SMGA), a genome-scale metabolic model of Serratia liquefaciens. It holds 92 reactions and 73 genes.
The model file names no subsystems; reactions are grouped by the subsystem or pathway that their identifiers have in BiGG, VMH, KEGG or MetaCyc, so a group may be only a fragment of its pathway.

- ATP + H2O -> 2 H+ + Diphosphate + AMP in the cytosol. ATP diphosphohydrolase diphosphate forming (EC 3.6.1.8), encoded by Serratia_liquefaciens_S38_bc38__testmultiplegenomes.RAST.CDS.2273 or Serratia_liquefaciens_S38_bc38__testmultiplegenomes.RAST.CDS.1295.
- ATP -> H+ + Diphosphate + CAMP in the cytosol. ATP diphosphate lyase cyclizing 3 5 cyclic AMP forming (EC 4.6.1.1), encoded by Serratia_liquefaciens_S38_bc38__testmultiplegenomes.RAST.CDS.2855.
- H2O + CAMP <-> H+ + AMP in the cytosol. adenosine 3 5 phosphate 5 nucleotidohydrolase (EC 3.1.4.17, 3.1.4.53), encoded by Serratia_liquefaciens_S38_bc38__testmultiplegenomes.RAST.CDS.1783 or Serratia_liquefaciens_S38_bc38__testmultiplegenomes.RAST.CDS.3730.
- H2O + P1,P4-Bis(5'-adenosyl) tetraphosphate -> 2 ADP in the cytosol. P1 P4 bis5 adenosyl tetraphosphate nucleotidebisphosphohydrolase (EC 3.6.1.41), encoded by Serratia_liquefaciens_S38_bc38__testmultiplegenomes.RAST.CDS.2346.
- ATP + H+ + AMP <-> 2 ADP in the cytosol. ATP AMP phosphotransferase (EC 2.7.4.3), encoded by Serratia_liquefaciens_S38_bc38__testmultiplegenomes.RAST.CDS.1940.
- H2O + 2 H+ + Urea -> CO2 + 2 Ammonium in the cytosol. Urea amidohydrolase (EC 3.5.1.5), encoded by Serratia_liquefaciens_S38_bc38__testmultiplegenomes.RAST.CDS.4382.
- H2O + AMP <-> Adenine + Alpha-D-Ribose 5-phosphate in the cytosol. AMP phosphoribohydrolase (EC 3.2.2.4), encoded by Serratia_liquefaciens_S38_bc38__testmultiplegenomes.RAST.CDS.4823.
- Adenine + 5-Phospho-alpha-D-ribose 1-diphosphate -> H+ + Diphosphate + AMP in the cytosol. AMP diphosphate phospho D ribosyltransferase (EC 2.4.2.7, 2.4.2.8), encoded by Serratia_liquefaciens_S38_bc38__testmultiplegenomes.RAST.CDS.1946.
- H2O + H+ + Adenine -> Ammonium + Hypoxanthine in the cytosol. Adenine aminohydrolase (EC 3.5.4.2), encoded by Serratia_liquefaciens_S38_bc38__testmultiplegenomes.RAST.CDS.1967.
- 5-Phospho-alpha-D-ribose 1-diphosphate + Hypoxanthine -> H+ + Diphosphate + IMP in the cytosol. IMP diphosphate phospho D ribosyltransferase (EC 2.4.2.8), encoded by Serratia_liquefaciens_S38_bc38__testmultiplegenomes.RAST.CDS.3846.
- H2O + IMP -> Phosphate + Inosine in the cytosol. Inosine 5 monophosphate phosphohydrolase (EC 3.1.3.5, 3.1.3.99), encoded by Serratia_liquefaciens_S38_bc38__testmultiplegenomes.RAST.CDS.2239 or (Serratia_liquefaciens_S38_bc38__testmultiplegenomes.RAST.CDS.3234 or Serratia_liquefaciens_S38_bc38__testmultiplegenomes.RAST.CDS.1932) or (Serratia_liquefaciens_S38_bc38__testmultiplegenomes.RAST.CDS.2876 or Serratia_liquefaciens_S38_bc38__testmultiplegenomes.RAST.CDS.4315 or Serratia_liquefaciens_S38_bc38__testmultiplegenomes.RAST.CDS.2239).
- ATP + Inosine -> H+ + ADP + IMP in the cytosol. ATP inosine 5 phosphotransferase (EC 2.7.1.73), encoded by Serratia_liquefaciens_S38_bc38__testmultiplegenomes.RAST.CDS.1935.
- H2O + IMP <-> 5-Formamido-1-(5-phospho-D-ribosyl)imidazole-4-carboxamide in the cytosol. IMP 1 2 hydrolase decyclizing (EC 2.1.2.3, 3.5.4.10), encoded by Serratia_liquefaciens_S38_bc38__testmultiplegenomes.RAST.CDS.2726.
- 10-Formyltetrahydrofolate + 5-Amino-1-(5-Phospho-D-ribosyl)imidazole-4-carboxamide <-> 5,6,7,8-Tetrahydrofolate + 5-Formamido-1-(5-phospho-D-ribosyl)imidazole-4-carboxamide in the cytosol. 10 Formyltetrahydrofolate 5 phosphoribosyl 5 amino 4 imidazolecarboxamide formyltransferase (EC 2.1.2.3), encoded by Serratia_liquefaciens_S38_bc38__testmultiplegenomes.RAST.CDS.2726.
- 10-Formyltetrahydrofolate + N1-(5-Phospho-D-ribosyl)glycinamide <-> H+ + 5,6,7,8-Tetrahydrofolate + N2-Formyl-N1-(5-phospho-D-ribosyl)glycinamide in the cytosol. 10 Formyltetrahydrofolate 5 phosphoribosylglycinamide formyltransferase (EC 2.1.2.2), encoded by Serratia_liquefaciens_S38_bc38__testmultiplegenomes.RAST.CDS.4332.
- ATP + H2O + L-Glutamine + N2-Formyl-N1-(5-phospho-D-ribosyl)glycinamide -> H+ + ADP + Phosphate + L-Glutamate + 2-(Formamido)-N1-(5-phospho-D-ribosyl)acetamidine in the cytosol. 5 Phosphoribosylformylglycinamide L glutamine amido ligase ADP forming (EC 6.3.5.3), encoded by Serratia_liquefaciens_S38_bc38__testmultiplegenomes.RAST.CDS.4199 and Serratia_liquefaciens_S38_bc38__testmultiplegenomes.RAST.CDS.4199.
- ATP + 2-(Formamido)-N1-(5-phospho-D-ribosyl)acetamidine -> H+ + ADP + Phosphate + 5-amino-1-(5-phospho-D-ribosyl)imidazole in the cytosol. 2 Formamido N1 5 phosphoribosylacetamidine cyclo ligase ADP forming (EC 6.3.3.1), encoded by Serratia_liquefaciens_S38_bc38__testmultiplegenomes.RAST.CDS.4333.
- ATP + Bicarbonate + 5-amino-1-(5-phospho-D-ribosyl)imidazole -> H+ + ADP + Phosphate + 5-phosphoribosyl-5-carboxyaminoimidazole in the cytosol. 5 amino 1 5 phospho D ribosylimidazole carbon dioxide ligase ADP forming (EC 6.3.4.18), encoded by Serratia_liquefaciens_S38_bc38__testmultiplegenomes.RAST.CDS.1916.
- 5-phosphoribosyl-5-carboxyaminoimidazole <-> 5-amino-1-(5-phospho-D-ribosyl)imidazole-4-carboxylate in the cytosol. 5 carboxyamino 1 5 phospho D ribosylimidazole carboxymutase (EC 5.4.99.18), encoded by Serratia_liquefaciens_S38_bc38__testmultiplegenomes.RAST.CDS.1915.
- ATP + L-Aspartate + 5-amino-1-(5-phospho-D-ribosyl)imidazole-4-carboxylate -> H+ + ADP + Phosphate + (S)-2-[5-Amino-1-(5-phospho-D-ribosyl)imidazole-4-carboxamido]succinate in the cytosol. 1 5 Phosphoribosyl 5 amino 4 carboxyimidazole L aspartate ligase ADP forming (EC 6.3.2.6), encoded by Serratia_liquefaciens_S38_bc38__testmultiplegenomes.RAST.CDS.4355.
- (S)-2-[5-Amino-1-(5-phospho-D-ribosyl)imidazole-4-carboxamido]succinate <-> H+ + Fumarate + 5-Amino-1-(5-Phospho-D-ribosyl)imidazole-4-carboxamide in the cytosol. 1 5 Phosphoribosyl 5 amino 4 N succinocarboxamide imidazole AMP lyase (EC 4.3.2.2), encoded by Serratia_liquefaciens_S38_bc38__testmultiplegenomes.RAST.CDS.871.
- H+ + Diphosphate + 5-Amino-1-(5-Phospho-D-ribosyl)imidazole-4-carboxamide <-> 5-Phospho-alpha-D-ribose 1-diphosphate + 5a4icamide in the cytosol. 1 5 Phosphoribosyl 5 amino 4 imidazolecarboxamide pyrophosphate phosphoribosyltransferase (EC 2.4.2.7), encoded by Serratia_liquefaciens_S38_bc38__testmultiplegenomes.RAST.CDS.1946.
- H2O + L-Glutamine + 5-Phospho-alpha-D-ribose 1-diphosphate -> H+ + Diphosphate + L-Glutamate + 5-Phospho-beta-D-ribosylamine in the cytosol. 5 phosphoribosylamine diphosphate phospho alpha D ribosyltransferase glutamate amidating (EC 2.4.2.14), encoded by Serratia_liquefaciens_S38_bc38__testmultiplegenomes.RAST.CDS.4542.
- ATP + Glycine + 5-Phospho-beta-D-ribosylamine -> H+ + ADP + Phosphate + N1-(5-Phospho-D-ribosyl)glycinamide in the cytosol. 5 Phospho D ribosylamine glycine ligase ADP forming (EC 6.3.4.13), encoded by Serratia_liquefaciens_S38_bc38__testmultiplegenomes.RAST.CDS.2727.
- 5-Phospho-alpha-D-ribose 1-diphosphate + Guanine -> H+ + Diphosphate + GMP in the cytosol. GMP diphosphate 5 phospho alpha D ribosyltransferase (EC 2.4.2.22, 2.4.2.7, 2.4.2.8), encoded by Serratia_liquefaciens_S38_bc38__testmultiplegenomes.RAST.CDS.3846 or Serratia_liquefaciens_S38_bc38__testmultiplegenomes.RAST.CDS.2124.
- ATP + H+ + GMP <-> ADP + GDP in the cytosol. ATP GMP phosphotransferase (EC 2.7.4.8), encoded by Serratia_liquefaciens_S38_bc38__testmultiplegenomes.RAST.CDS.3084.
- 2 H+ + NADPH + GMP -> Ammonium + NADP+ + IMP in the cytosol. inosine 5 phosphate NADP plus oxidoreductase aminating (EC 1.6.6.8, 1.7.1.7), encoded by Serratia_liquefaciens_S38_bc38__testmultiplegenomes.RAST.CDS.2292.
- H2O + NAD+ + IMP <-> H+ + NADH + Xanthosine 5'-phosphate in the cytosol. IMP NAD plus oxidoreductase (EC 1.1.1.205), encoded by Serratia_liquefaciens_S38_bc38__testmultiplegenomes.RAST.CDS.4254 or Serratia_liquefaciens_S38_bc38__testmultiplegenomes.RAST.CDS.4255.
- ATP + H2O + L-Glutamine + Xanthosine 5'-phosphate -> 3 H+ + Diphosphate + AMP + L-Glutamate + GMP in the cytosol. Xanthosine 5 phosphate L glutamine amido ligase AMP forming (EC 6.3.5.2), encoded by Serratia_liquefaciens_S38_bc38__testmultiplegenomes.RAST.CDS.4256 or Serratia_liquefaciens_S38_bc38__testmultiplegenomes.RAST.CDS.4256.
- H2O + GMP -> Phosphate + Guanosine in the cytosol. Guanosine 5 monophosphate phosphohydrolase (EC 3.1.3.5), encoded by Serratia_liquefaciens_S38_bc38__testmultiplegenomes.RAST.CDS.2239 or (Serratia_liquefaciens_S38_bc38__testmultiplegenomes.RAST.CDS.1932 or Serratia_liquefaciens_S38_bc38__testmultiplegenomes.RAST.CDS.3234) or (Serratia_liquefaciens_S38_bc38__testmultiplegenomes.RAST.CDS.2239 or Serratia_liquefaciens_S38_bc38__testmultiplegenomes.RAST.CDS.4315 or Serratia_liquefaciens_S38_bc38__testmultiplegenomes.RAST.CDS.2876).
- ATP + Guanosine -> H+ + ADP + GMP in the cytosol. ATP guanosine 5 phosphotransferase (EC 2.7.1.73), encoded by Serratia_liquefaciens_S38_bc38__testmultiplegenomes.RAST.CDS.1935.
- H2O + Guanosine <-> D-Ribose + Guanine in the cytosol. Guanosine ribohydrolase (EC 3.2.2.1, 3.2.2.8), encoded by Serratia_liquefaciens_S38_bc38__testmultiplegenomes.RAST.CDS.3466 or Serratia_liquefaciens_S38_bc38__testmultiplegenomes.RAST.CDS.184.
- H2O + H+ + Guanine -> Ammonium + Xanthine in the cytosol. Guanine aminohydrolase (EC 3.5.4.3), encoded by Serratia_liquefaciens_S38_bc38__testmultiplegenomes.RAST.CDS.591.
- H2O + NAD+ + Hypoxanthine <-> H+ + NADH + Xanthine in the cytosol. hypoxanthine NAD plus oxidoreductase (EC 1.17.1.4), encoded by Serratia_liquefaciens_S38_bc38__testmultiplegenomes.RAST.CDS.589 or Serratia_liquefaciens_S38_bc38__testmultiplegenomes.RAST.CDS.590 or Serratia_liquefaciens_S38_bc38__testmultiplegenomes.RAST.CDS.590.
- H2O + NAD+ + Xanthine -> H+ + NADH + Urate in the cytosol. xanthine NAD plus oxidoreductase (EC 1.1.1.204, 1.17.1.4), encoded by Serratia_liquefaciens_S38_bc38__testmultiplegenomes.RAST.CDS.589 and Serratia_liquefaciens_S38_bc38__testmultiplegenomes.RAST.CDS.590 and Serratia_liquefaciens_S38_bc38__testmultiplegenomes.RAST.CDS.590.
- 5-Phospho-alpha-D-ribose 1-diphosphate + Xanthine -> H+ + Diphosphate + Xanthosine 5'-phosphate in the cytosol. XMP pyrophosphate phosphoribosyltransferase (EC 2.4.2.22, 2.4.2.8), encoded by Serratia_liquefaciens_S38_bc38__testmultiplegenomes.RAST.CDS.2124.
- H2O + Xanthosine 5'-phosphate -> Phosphate + Xanthosine in the cytosol. Xanthosine 5 phosphate phosphohydrolase (EC 3.1.3.5), encoded by Serratia_liquefaciens_S38_bc38__testmultiplegenomes.RAST.CDS.2239 or (Serratia_liquefaciens_S38_bc38__testmultiplegenomes.RAST.CDS.1932 or Serratia_liquefaciens_S38_bc38__testmultiplegenomes.RAST.CDS.3234) or (Serratia_liquefaciens_S38_bc38__testmultiplegenomes.RAST.CDS.2239 or Serratia_liquefaciens_S38_bc38__testmultiplegenomes.RAST.CDS.2876 or Serratia_liquefaciens_S38_bc38__testmultiplegenomes.RAST.CDS.4315).
- H2O + Xanthosine <-> D-Ribose + Xanthine in the cytosol. Xanthosine ribohydrolase (EC 3.2.2.1, 3.2.2.8), encoded by Serratia_liquefaciens_S38_bc38__testmultiplegenomes.RAST.CDS.3466 or Serratia_liquefaciens_S38_bc38__testmultiplegenomes.RAST.CDS.184.
- H2O + Adenosine <-> Adenine + D-Ribose in the cytosol. Adenosine ribohydrolase (EC 3.2.2.1, 3.2.2.7, 3.2.2.8), encoded by Serratia_liquefaciens_S38_bc38__testmultiplegenomes.RAST.CDS.3537.
- Phosphate + Adenosine <-> Adenine + Alpha-D-Ribose 1-phosphate in the cytosol. Adenosine phosphate alpha D ribosyltransferase (EC 2.4.2.1), encoded by Serratia_liquefaciens_S38_bc38__testmultiplegenomes.RAST.CDS.2408 or Serratia_liquefaciens_S38_bc38__testmultiplegenomes.RAST.CDS.3741.
- Phosphate + Deoxyadenosine <-> Adenine + 2-Deoxy-D-ribose 1-phosphate in the cytosol. Deoxyadenosine orthophosphate ribosyltransferase (EC 2.4.2.1), encoded by Serratia_liquefaciens_S38_bc38__testmultiplegenomes.RAST.CDS.2408 or Serratia_liquefaciens_S38_bc38__testmultiplegenomes.RAST.CDS.3741.
- Phosphate + Deoxyguanosine <-> Guanine + 2-Deoxy-D-ribose 1-phosphate in the cytosol. Deoxyguanosine orthophosphate ribosyltransferase (EC 2.4.2.1, 2.4.2.4), encoded by Serratia_liquefaciens_S38_bc38__testmultiplegenomes.RAST.CDS.2408 or Serratia_liquefaciens_S38_bc38__testmultiplegenomes.RAST.CDS.3741.
- Phosphate + Deoxyinosine <-> Hypoxanthine + 2-Deoxy-D-ribose 1-phosphate in the cytosol. Deoxyinosine orthophosphate ribosyltransferase (EC 2.4.2.1, 2.4.2.4), encoded by Serratia_liquefaciens_S38_bc38__testmultiplegenomes.RAST.CDS.2408 or Serratia_liquefaciens_S38_bc38__testmultiplegenomes.RAST.CDS.3741.
- H2O + Inosine <-> D-Ribose + Hypoxanthine in the cytosol. Inosine ribohydrolase (EC 3.2.2.1, 3.2.2.2, 3.2.2.8), encoded by Serratia_liquefaciens_S38_bc38__testmultiplegenomes.RAST.CDS.3537 or (Serratia_liquefaciens_S38_bc38__testmultiplegenomes.RAST.CDS.184 or Serratia_liquefaciens_S38_bc38__testmultiplegenomes.RAST.CDS.3466).
- Phosphate + Inosine <-> Alpha-D-Ribose 1-phosphate + Hypoxanthine in the cytosol. inosine phosphate alpha D ribosyltransferase (EC 2.4.2.1, 2.4.2.15), encoded by Serratia_liquefaciens_S38_bc38__testmultiplegenomes.RAST.CDS.2408 or Serratia_liquefaciens_S38_bc38__testmultiplegenomes.RAST.CDS.3741.
- Phosphate + Guanosine <-> Alpha-D-Ribose 1-phosphate + Guanine in the cytosol. guanosine phosphate alpha D ribosyltransferase (EC 2.4.2.1, 2.4.2.15), encoded by Serratia_liquefaciens_S38_bc38__testmultiplegenomes.RAST.CDS.2408 or Serratia_liquefaciens_S38_bc38__testmultiplegenomes.RAST.CDS.3741.
- Phosphate + Xanthosine <-> Alpha-D-Ribose 1-phosphate + Xanthine in the cytosol. Xanthosine orthophosphate ribosyltransferase (EC 2.4.2.-, 2.4.2.1), encoded by Serratia_liquefaciens_S38_bc38__testmultiplegenomes.RAST.CDS.2408 or Serratia_liquefaciens_S38_bc38__testmultiplegenomes.RAST.CDS.3741.
- GTP + L-Aspartate + IMP -> 2 H+ + Phosphate + GDP + N6-(1,2-Dicarboxyethyl)-AMP in the cytosol. IMP L aspartate ligase GDP forming (EC 6.3.4.4), encoded by Serratia_liquefaciens_S38_bc38__testmultiplegenomes.RAST.CDS.2671.
- N6-(1,2-Dicarboxyethyl)-AMP <-> AMP + Fumarate in the cytosol. N6 1 2 dicarboxyethylAMP AMP lyase fumarate forming (EC 4.3.2.2), encoded by Serratia_liquefaciens_S38_bc38__testmultiplegenomes.RAST.CDS.871 or Serratia_liquefaciens_S38_bc38__testmultiplegenomes.RAST.CDS.871.
- H2O + AMP -> Phosphate + Adenosine in the cytosol. Adenosine 5 monophosphate phosphohydrolase (EC 3.1.3.5), encoded by Serratia_liquefaciens_S38_bc38__testmultiplegenomes.RAST.CDS.1809 or Serratia_liquefaciens_S38_bc38__testmultiplegenomes.RAST.CDS.3327 or Serratia_liquefaciens_S38_bc38__testmultiplegenomes.RAST.CDS.2239 or (Serratia_liquefaciens_S38_bc38__testmultiplegenomes.RAST.CDS.3234 or Serratia_liquefaciens_S38_bc38__testmultiplegenomes.RAST.CDS.1932).
- H2O + H+ + Adenosine -> Ammonium + Inosine in the cytosol. Adenosine aminohydrolase (EC 3.5.4.4), encoded by Serratia_liquefaciens_S38_bc38__testmultiplegenomes.RAST.CDS.644.
- H2O + GDP -> 2 H+ + Phosphate + GMP in the cytosol. GDP phosphohydrolase (EC 3.6.1.42, 3.6.1.5, 3.6.1.6), encoded by Serratia_liquefaciens_S38_bc38__testmultiplegenomes.RAST.CDS.3133.
- ATP + GDP <-> ADP + GTP in the cytosol. ATP GDP phosphotransferase (EC 2.7.4.6), encoded by Serratia_liquefaciens_S38_bc38__testmultiplegenomes.RAST.CDS.4235.
- H2O + GTP -> H+ + Phosphate + GDP in the cytosol. GTP phosphohydrolase (EC 3.6.1.15, 3.6.1.5, 3.6.5.1), encoded by Serratia_liquefaciens_S38_bc38__testmultiplegenomes.RAST.CDS.2684.
- H2O + GTP -> 2 H+ + Diphosphate + GMP in the cytosol. GTP diphosphohydrolase diphosphate forming (EC 3.6.1.19, 3.6.1.8), encoded by Serratia_liquefaciens_S38_bc38__testmultiplegenomes.RAST.CDS.2273.
- ATP + GTP -> 2 H+ + AMP + Guanosine 3'-diphosphate 5'-triphosphate in the cytosol. ATP GTP 3 diphosphotransferase (EC 2.7.6.5), encoded by Serratia_liquefaciens_S38_bc38__testmultiplegenomes.RAST.CDS.2274 or Serratia_liquefaciens_S38_bc38__testmultiplegenomes.RAST.CDS.3082.
- H2O + Guanosine 3'-diphosphate 5'-triphosphate -> H+ + Phosphate + Guanosine 3',5'-bis(diphosphate) in the cytosol. guanosine 3 diphosphate 5 triphosphate 5 phosphohydrolase (EC 3.6.1.11, 3.6.1.40), encoded by Serratia_liquefaciens_S38_bc38__testmultiplegenomes.RAST.CDS.2876.
- H2O + Guanosine 3',5'-bis(diphosphate) -> Diphosphate + GDP in the cytosol. guanosine 3 5 bisdiphosphate 3 diphosphohydrolase (EC 3.1.7.2), encoded by Serratia_liquefaciens_S38_bc38__testmultiplegenomes.RAST.CDS.3082.
- Pyruvate + GTP -> H+ + Phosphoenolpyruvate + GDP in the cytosol. GTP pyruvate 2 O phosphotransferase (EC 2.7.1.40), encoded by Serratia_liquefaciens_S38_bc38__testmultiplegenomes.RAST.CDS.84 or Serratia_liquefaciens_S38_bc38__testmultiplegenomes.RAST.CDS.712.
- Pyruvate + DATP <-> H+ + Phosphoenolpyruvate + DADP in the cytosol. dATP pyruvate 2 O phosphotransferase (EC 2.7.1.40), encoded by Serratia_liquefaciens_S38_bc38__testmultiplegenomes.RAST.CDS.84 or Serratia_liquefaciens_S38_bc38__testmultiplegenomes.RAST.CDS.712.
- ATP + DADP <-> ADP + DATP in the cytosol. ATP dADP phosphotransferase (EC 2.7.4.6), encoded by Serratia_liquefaciens_S38_bc38__testmultiplegenomes.RAST.CDS.4235.
- ATP + H+ + DAMP <-> ADP + DADP in the cytosol. ATP dAMP phosphotransferase (EC 2.7.4.11, 2.7.4.3), encoded by Serratia_liquefaciens_S38_bc38__testmultiplegenomes.RAST.CDS.1940.
- Pyruvate + DGTP <-> H+ + Phosphoenolpyruvate + DGDP in the cytosol. dGTP pyruvate 2 O phosphotransferase (EC 2.7.1.40), encoded by Serratia_liquefaciens_S38_bc38__testmultiplegenomes.RAST.CDS.712 or Serratia_liquefaciens_S38_bc38__testmultiplegenomes.RAST.CDS.84.
- ATP + DGDP <-> ADP + DGTP in the cytosol. ATP dGDP phosphotransferase (EC 2.7.4.6), encoded by Serratia_liquefaciens_S38_bc38__testmultiplegenomes.RAST.CDS.4235.
- H2O + DGTP -> 2 H+ + Diphosphate + DGMP in the cytosol. 2 Deoxyguanosine 5 triphosphate diphosphohydrolase (EC 3.6.1.-, 3.6.1.19), encoded by Serratia_liquefaciens_S38_bc38__testmultiplegenomes.RAST.CDS.2273.
- H2O + DGMP -> Phosphate + Deoxyguanosine in the cytosol. 2 Deoxyguanosine 5 monophosphate phosphohydrolase (EC 3.1.3.5), encoded by (Serratia_liquefaciens_S38_bc38__testmultiplegenomes.RAST.CDS.2239 or Serratia_liquefaciens_S38_bc38__testmultiplegenomes.RAST.CDS.4315 or Serratia_liquefaciens_S38_bc38__testmultiplegenomes.RAST.CDS.2876) or Serratia_liquefaciens_S38_bc38__testmultiplegenomes.RAST.CDS.2239 or (Serratia_liquefaciens_S38_bc38__testmultiplegenomes.RAST.CDS.3234 or Serratia_liquefaciens_S38_bc38__testmultiplegenomes.RAST.CDS.1932).
- H2O + DGTP <-> Inorganic triphosphate + Deoxyguanosine in the cytosol. dGTP triphosphohydrolase (EC 3.1.5.1), encoded by Serratia_liquefaciens_S38_bc38__testmultiplegenomes.RAST.CDS.2278.
- ATP + H+ + DGMP <-> ADP + DGDP in the cytosol. ATP dGMP phosphotransferase (EC 2.7.4.12, 2.7.4.8), encoded by Serratia_liquefaciens_S38_bc38__testmultiplegenomes.RAST.CDS.3084.
- ATP + Sulfate <-> Diphosphate + Adenosine 5'-phosphosulfate in the cytosol. ATP sulfate adenylyltransferase (EC 2.7.7.4), encoded by Serratia_liquefaciens_S38_bc38__testmultiplegenomes.RAST.CDS.2251 or Serratia_liquefaciens_S38_bc38__testmultiplegenomes.RAST.CDS.2250.
- ATP + Adenosine 5'-phosphosulfate -> H+ + ADP + 3'-Phosphoadenylyl sulfate in the cytosol. ATP adenylylsulfate 3 phosphotransferase (EC 2.7.1.25), encoded by Serratia_liquefaciens_S38_bc38__testmultiplegenomes.RAST.CDS.2249.
- H2O + ADPribose -> 2 H+ + AMP + Alpha-D-Ribose 5-phosphate in the cytosol. ADP ribose ribophosphohydrolase (EC 3.6.1.-, 3.6.1.13, 3.6.1.21), encoded by Serratia_liquefaciens_S38_bc38__testmultiplegenomes.RAST.CDS.3728.
- H2O + DAMP -> Phosphate + Deoxyadenosine in the cytosol. 2 Deoxyadenosine 5 monophosphate phosphohydrolase (EC 3.1.3.5), encoded by (Serratia_liquefaciens_S38_bc38__testmultiplegenomes.RAST.CDS.1932 or Serratia_liquefaciens_S38_bc38__testmultiplegenomes.RAST.CDS.3234) or Serratia_liquefaciens_S38_bc38__testmultiplegenomes.RAST.CDS.2239 or (Serratia_liquefaciens_S38_bc38__testmultiplegenomes.RAST.CDS.2239 or Serratia_liquefaciens_S38_bc38__testmultiplegenomes.RAST.CDS.4315 or Serratia_liquefaciens_S38_bc38__testmultiplegenomes.RAST.CDS.2876).
- H2O + H+ + Deoxyadenosine -> Ammonium + Deoxyinosine in the cytosol. Deoxyadenosine aminohydrolase (EC 3.5.4.4), encoded by Serratia_liquefaciens_S38_bc38__testmultiplegenomes.RAST.CDS.644.
- H2O + XTP -> 2 H+ + Diphosphate + Xanthosine 5'-phosphate in the cytosol. XTP pyrophosphohydrolase (EC 3.6.1.-, 3.6.1.19, 3.6.1.66), encoded by Serratia_liquefaciens_S38_bc38__testmultiplegenomes.RAST.CDS.3815.
- Carbamoyl phosphate + Oxamate -> Phosphate + Oxalureate in the cytosol. Carbamoyl phosphate oxamate carbamoyltransferase (EC 2.1.3.5), encoded by Serratia_liquefaciens_S38_bc38__testmultiplegenomes.RAST.CDS.2160.
- ATP + DIDP; 2'-deoxyinosine-5'-diphosphate(3-) <-> ADP + DITP(4-) in the cytosol. ATP dIDP phosphotransferase (EC 2.7.4.6), encoded by Serratia_liquefaciens_S38_bc38__testmultiplegenomes.RAST.CDS.4235.
- H2O + DITP(4-) -> 2 H+ + Diphosphate + DIMP C10H12N4O7P in the cytosol. 2 Deoxyinosine 5 triphosphate pyrophosphohydrolase (EC 3.6.1.-, 3.6.1.19), encoded by Serratia_liquefaciens_S38_bc38__testmultiplegenomes.RAST.CDS.3815.
- H2O + 2',3'-Cyclic AMP -> H+ + 3 AMP in the cytosol. 2 3 Cyclic AMP 3 nucleotidohydrolase (EC 3.1.4.16), encoded by Serratia_liquefaciens_S38_bc38__testmultiplegenomes.RAST.CDS.3234 or Serratia_liquefaciens_S38_bc38__testmultiplegenomes.RAST.CDS.2652.
- Allantoin <-> alltn_R in the cytosol. S plus Allantoin racemase (EC 5.1.99.3), encoded by Serratia_liquefaciens_S38_bc38__testmultiplegenomes.RAST.CDS.2172.
- (S)-(+)-allantoin <-> alltn_R in the cytosol. allantoin racemase (EC 5.1.99.3), encoded by Serratia_liquefaciens_S38_bc38__testmultiplegenomes.RAST.CDS.2172.
- H2O + 2',3'-Cyclic GMP -> H+ + Guanosine 3 phosphate in the cytosol. 2 3 Cyclic GMP 3 nucleotidohydrolase (EC 3.1.4.16), encoded by Serratia_liquefaciens_S38_bc38__testmultiplegenomes.RAST.CDS.2652 or Serratia_liquefaciens_S38_bc38__testmultiplegenomes.RAST.CDS.3234.
- H2O + 5-Hydroxyisourate -> H+ + 5hxudidzcba in the cytosol. 5 hydroxyisourate amidohydrolase (EC 3.5.2.17), encoded by Serratia_liquefaciens_S38_bc38__testmultiplegenomes.RAST.CDS.2149.
- 5hxudidzcba -> CO2 + alltn_R in the cytosol. R06605, encoded by unknown gene.
- H+ + 5hxudidzcba -> CO2 + (S)-(+)-allantoin in the cytosol. RXN 6201x (EC 4.1.1.97), encoded by Serratia_liquefaciens_S38_bc38__testmultiplegenomes.RAST.CDS.2150.
- H2O + (S)-(+)-allantoin -> H+ + Allantoate in the cytosol. S plus Allantoin amidohydrolase (EC 3.5.2.5), encoded by Serratia_liquefaciens_S38_bc38__testmultiplegenomes.RAST.CDS.813.
- ADP + Reduced thioredoxin -> H2O + DADP + Oxidized thioredoxin in the cytosol. 2 Deoxyadenosine 5 diphosphate oxidized thioredoxin 2 oxidoreductase (EC 1.17.4.1), encoded by (Serratia_liquefaciens_S38_bc38__testmultiplegenomes.RAST.CDS.4136 and Serratia_liquefaciens_S38_bc38__testmultiplegenomes.RAST.CDS.4134 and Serratia_liquefaciens_S38_bc38__testmultiplegenomes.RAST.CDS.4135) or Serratia_liquefaciens_S38_bc38__testmultiplegenomes.RAST.CDS.4602 or Serratia_liquefaciens_S38_bc38__testmultiplegenomes.RAST.CDS.4603.
- ATP + Reduced thioredoxin -> H2O + DATP + Oxidized thioredoxin in the cytosol. 2 Deoxyadenosine 5 triphosphate oxydized thioredoxin 2 oxidoreductase (EC 1.17.4.2), encoded by Serratia_liquefaciens_S38_bc38__testmultiplegenomes.RAST.CDS.2572.
- GDP + Reduced thioredoxin -> H2O + DGDP + Oxidized thioredoxin in the cytosol. 2 Deoxyguanosine 5 diphosphate oxidized thioredoxin 2 oxidoreductase (EC 1.17.4.1), encoded by (Serratia_liquefaciens_S38_bc38__testmultiplegenomes.RAST.CDS.4136 and Serratia_liquefaciens_S38_bc38__testmultiplegenomes.RAST.CDS.4135 and Serratia_liquefaciens_S38_bc38__testmultiplegenomes.RAST.CDS.4134) or Serratia_liquefaciens_S38_bc38__testmultiplegenomes.RAST.CDS.2874 or Serratia_liquefaciens_S38_bc38__testmultiplegenomes.RAST.CDS.4602 or Serratia_liquefaciens_S38_bc38__testmultiplegenomes.RAST.CDS.4603.
- GTP + Reduced thioredoxin -> H2O + DGTP + Oxidized thioredoxin in the cytosol. 2 Deoxyguanosine 5 triphosphate oxydized thioredoxin 2 oxidoreductase (EC 1.17.4.2), encoded by Serratia_liquefaciens_S38_bc38__testmultiplegenomes.RAST.CDS.2572.
- H2O + ITP -> H+ + Phosphate + IDP in the cytosol. ITP phosphohydrolase (EC 3.6.1.-, 3.6.1.15, 3.6.1.5), encoded by Serratia_liquefaciens_S38_bc38__testmultiplegenomes.RAST.CDS.2394.
- ATP + IDP <-> ADP + ITP in the cytosol. ATP IDP phosphotransferase (EC 2.7.4.6), encoded by Serratia_liquefaciens_S38_bc38__testmultiplegenomes.RAST.CDS.4235.
- H2O + ITP -> 2 H+ + Diphosphate + IMP in the cytosol. Inosine 5 triphosphate pyrophosphohydrolase (EC 3.6.1.-, 3.6.1.19, 3.6.1.8), encoded by Serratia_liquefaciens_S38_bc38__testmultiplegenomes.RAST.CDS.3815.